NAD metabolism in Selenomonas noxia ATCC 43541
Subsystem of AGORA2 Selenomonas noxia ATCC 43541, a genome-scale metabolic model of Selenomonas noxia ATCC 43541, version 2.01. It holds 9 reactions and 6 genes.

1. NAD Kinase (NADK), EC 2.7.1.23
   ATP + NAD+ -> ADP + H+ + NADP+  (cytosol)
   Genes: HMPREF7545_RS02270
   Rhea 18632; KEGG R00104; MetaNetX MNXR101882

2. NAD kinase (dTTP) (NADK2), EC 2.7.1.23
   dTTP + NAD+ -> dTDP + H+ + NADP+  (cytosol)
   Genes: HMPREF7545_RS02270
   MetaNetX MNXR94325

3. Purine-Nucleoside Phosphorylase (PNP), EC 2.4.2.-, 2.4.2.1
   phosphate + N-Ribosylnicotinamide <-> H+ + Nicotinamide + alpha-D-Ribose 1-phosphate  (cytosol)
   Genes: deoD [HMPREF7545_RS04585]
   KEGG R02294; MetaNetX MNXR103048

4. nucleotide phosphatase (NP1_r), EC 2.4.2.1
   H+ + Nicotinate + alpha-D-Ribose 1-phosphate <-> Nicotinate D-ribonucleoside + phosphate  (cytosol)
   Genes: deoD [HMPREF7545_RS04585]
   MetaNetX MNXR3856

5. NAD synthase (nh3) (NADS1), EC 6.3.1.5, 6.3.5.1
   ATP + Deamino-NAD+ + Ammonium -> AMP + H+ + NAD+ + Diphosphate  (cytosol)
   Genes: nadE [HMPREF7545_RS04555]
   Rhea 21191; KEGG R00189; MetaNetX MNXR101897

6. NAD Synthase (Glutamine-Hydrolysing) (NADS2), EC 6.3.5.1
   ATP + Deamino-NAD+ + L-glutamine + H2O -> AMP + L-glutamate + H+ + NAD+ + Diphosphate  (cytosol)
   Genes: nadE [HMPREF7545_RS04555]
   Rhea 24387; KEGG R00257; MetaNetX MNXR97678

7. NAPRTase (NAPRT), EC 2.4.2.11
   H+ + Nicotinate + 5-Phospho-alpha-D-ribose 1-diphosphate -> Nicotinate D-ribonucleotide + Diphosphate  (cytosol)
   Genes: HMPREF7545_RS02135
   MetaNetX MNXR101910

8. Nicotinate-Nucleotide Adenylyltransferase (NNATr), EC 2.7.7.1, 2.7.7.18
   ATP + H+ + Nicotinate D-ribonucleotide -> Deamino-NAD+ + Diphosphate  (cytosol)
   Genes: nadD [HMPREF7545_RS03635]
   Rhea 22863; KEGG R03005; MetaNetX MNXR101978

9. Nicotinate-nucleotide dimethylbenzimidazole phosphoribosyltransferase (NNDMBRT), EC 2.4.2.21
   5,6-Dimethylbenzimidazole + Nicotinate D-ribonucleotide -> N1-(5-Phospho-alpha-D-ribosyl)-5,6-dimethylbenzimidazole + H+ + Nicotinate  (cytosol)
   Genes: HMPREF7545_RS02055
   MetaNetX MNXR3837

Genes: HMPREF7545_RS02270, nadE, HMPREF7545_RS02135, nadD, HMPREF7545_RS02055, deoD